One subsystem of B_wexlerae (DriesClose/Validation-PaRMMoSaHN), a genome-scale metabolic model of an organism or community that the file does not name: 3 reactions and 2 genes.

- H2O + L-Arginine => NH3 + Citrulline in the cytosol. L-Arginine iminohydrolase (EC 3.5.3.6), no gene assigned.
- Ornithine <=> D-Ornithine in the cytosol. ornithine racemase (EC 5.1.1.10, 5.1.1.12), encoded by KMAKEL_16170.
- Carbamoylphosphate + Ornithine => Phosphate + H+ + Citrulline in the cytosol. Carbamoyl-phosphate:L-ornithine carbamoyltransferase (EC 2.1.3.3), encoded by KMAKEL_07565.

Subsystem: L-ornithine degradation II (Stickland reaction)